One subsystem of TBepimetabat149Balanced (celawson87/reverseEcology), a genome-scale metabolic model of an organism or community that the file does not name: 26 reactions and 2 genes.

1. isohexadecanoyl-phosphatidate cytidylyltransferase, EC 2.7.7.41
   1,2-diisohexadecanoyl-sn-glycerol 3-phosphate + CTP ⇌ PPi + CDP-1,2-diisohexadecanoylglycerol  (cytoplasm)
   Genes: kb|g.236042.CDS.318

2. isohexadecanoyl-CDPdiacylglycerol:sn-glycerol-3-phosphate 3-phosphatidyltransferase, EC 2.7.8.5
   CDP-1,2-diisohexadecanoylglycerol + Glycerol-3-phosphate ⇌ CMP + Diisohexadecanoylphosphatidylglycerophosphate  (cytoplasm)
   Genes: kb|g.236042.CDS.831

3. CDP-diacylglycerol synthetase (n-C18:0), EC 2.7.7.41
   CTP + 1,2-dioctadecanoyl-sn-glycerol 3-phosphate ⇌ PPi + CDP-1,2-dioctadecanoylglycerol  (cytoplasm)
   Genes: kb|g.236042.CDS.318

4. Phosphatidylglycerol synthase (n-C18:0), EC 2.7.8.5
   Glycerol-3-phosphate + CDP-1,2-dioctadecanoylglycerol ⇌ CMP + Phosphatidylglycerophosphate dioctadecanoyl  (cytoplasm)
   Genes: kb|g.236042.CDS.831

5. anteisoheptadecanoyl-phosphatidate cytidylyltransferase, EC 2.7.7.41
   1,2-dianteisoheptadecanoyl-sn-glycerol 3-phosphate + CTP ⇌ PPi + CDP-1,2-dianteisoheptadecanoylglycerol  (cytoplasm)
   Genes: kb|g.236042.CDS.318

6. anteisoheptadecanoyl-CDPdiacylglycerol:sn-glycerol-3-phosphate 3-phosphatidyltransferase, EC 2.7.8.5
   Glycerol-3-phosphate + CDP-1,2-dianteisoheptadecanoylglycerol ⇌ CMP + Dianteisoheptadecanoylphosphatidylglycerophosphate  (cytoplasm)
   Genes: kb|g.236042.CDS.831

7. CDP-diacylglycerol synthetase (n-C14:1), EC 2.7.7.41
   CTP + 1,2-ditetradec-7-enoyl-sn-glycerol 3-phosphate ⇌ PPi + CDP-1,2-ditetradec-7-enoylglycerol  (cytoplasm)
   Genes: kb|g.236042.CDS.318

8. Phosphatidylglycerol synthase (n-C14:1), EC 2.7.8.5
   Glycerol-3-phosphate + CDP-1,2-ditetradec-7-enoylglycerol ⇌ CMP + Phosphatidylglycerophosphate ditetradec-7-enoyl  (cytoplasm)
   Genes: kb|g.236042.CDS.831

9. CDP-diacylglycerol synthetase (n-C16:0), EC 2.7.7.41
   CTP + 1,2-dihexadecanoyl-sn-glycerol 3-phosphate ⇌ PPi + CDP-1,2-dihexadecanoylglycerol  (cytoplasm)
   Genes: kb|g.236042.CDS.318

10. Phosphatidylglycerol synthase (n-C16:0), EC 2.7.8.5
   Glycerol-3-phosphate + CDP-1,2-dihexadecanoylglycerol ⇌ CMP + Phosphatidylglycerophosphate dihexadecanoyl  (cytoplasm)
   Genes: kb|g.236042.CDS.831

11. CDP-diacylglycerol synthetase (n-C18:1), EC 2.7.7.41
   CTP + 1,2-dioctadec-11-enoyl-sn-glycerol 3-phosphate ⇌ PPi + CDP-1,2-dioctadec-11-enoylglycerol  (cytoplasm)
   Genes: kb|g.236042.CDS.318

12. Phosphatidylglycerol synthase (n-C18:1), EC 2.7.8.5
   Glycerol-3-phosphate + CDP-1,2-dioctadec-11-enoylglycerol ⇌ CMP + Phosphatidylglycerophosphate dioctadec-11-enoyl  (cytoplasm)
   Genes: kb|g.236042.CDS.831

13. isotetradecanoyl-phosphatidate cytidylyltransferase, EC 2.7.7.41
   CTP + 1,2-diisotetradecanoyl-sn-glycerol 3-phosphate ⇌ PPi + CDP-1,2-diisotetradecanoylglycerol  (cytoplasm)
   Genes: kb|g.236042.CDS.318

14. isotetradecanoyl-CDPdiacylglycerol:sn-glycerol-3-phosphate 3-phosphatidyltransferase, EC 2.7.8.5
   Glycerol-3-phosphate + CDP-1,2-diisotetradecanoylglycerol ⇌ CMP + Diisotetradecanoylphosphatidylglycerophosphate  (cytoplasm)
   Genes: kb|g.236042.CDS.831

15. CDP-diacylglycerol synthetase (n-C14:0), EC 2.7.7.41
   CTP + 1,2-ditetradecanoyl-sn-glycerol 3-phosphate ⇌ PPi + CDP-1,2-ditetradecanoylglycerol  (cytoplasm)
   Genes: kb|g.236042.CDS.318

16. Phosphatidylglycerol synthase (n-C14:0), EC 2.7.8.5
   Glycerol-3-phosphate + CDP-1,2-ditetradecanoylglycerol ⇌ CMP + Phosphatidylglycerophosphate ditetradecanoyl  (cytoplasm)
   Genes: kb|g.236042.CDS.831

17. isopentadecanoyl-phosphatidate cytidylyltransferase, EC 2.7.7.41
   CTP + 1,2-diisopentadecanoyl-sn-glycerol 3-phosphate ⇌ PPi + CDP-1,2-diisopentadecanoylglycerol  (cytoplasm)
   Genes: kb|g.236042.CDS.318

18. isopentadecanoyl-CDPdiacylglycerol:sn-glycerol-3-phosphate 3-phosphatidyltransferase, EC 2.7.8.5
   Glycerol-3-phosphate + CDP-1,2-diisopentadecanoylglycerol ⇌ CMP + Diisopentadecanoylphosphatidylglycerophosphate  (cytoplasm)
   Genes: kb|g.236042.CDS.831

19. CDP-diacylglycerol synthetase (n-C12:0), EC 2.7.7.41
   CTP + 1,2-didodecanoyl-sn-glycerol 3-phosphate ⇌ PPi + CDP-1,2-didodecanoylglycerol  (cytoplasm)
   Genes: kb|g.236042.CDS.318

20. Phosphatidylglycerol synthase (n-C12:0), EC 2.7.8.5
   Glycerol-3-phosphate + CDP-1,2-didodecanoylglycerol ⇌ CMP + Phosphatidylglycerophosphate didodecanoyl  (cytoplasm)
   Genes: kb|g.236042.CDS.831

21. anteisopentadecanoyl-phosphatidate cytidylyltransferase, EC 2.7.7.41
   CTP + 1,2-dianteisopentadecanoyl-sn-glycerol 3-phosphate ⇌ PPi + CDP-1,2-dianteisopentadecanoylglycerol  (cytoplasm)
   Genes: kb|g.236042.CDS.318

22. anteisopentadecanoyl-CDPdiacylglycerol:sn-glycerol-3-phosphate 3-phosphatidyltransferase, EC 2.7.8.5
   Glycerol-3-phosphate + CDP-1,2-dianteisopentadecanoylglycerol ⇌ CMP + Dianteisopentadecanoylphosphatidylglycerophosphate  (cytoplasm)
   Genes: kb|g.236042.CDS.831

23. CDP-diacylglycerol synthetase (n-C16:1), EC 2.7.7.41
   CTP + 1,2-dihexadec-9-enoyl-sn-glycerol 3-phosphate ⇌ PPi + CDP-1,2-dihexadec-9-enoylglycerol  (cytoplasm)
   Genes: kb|g.236042.CDS.318

24. Phosphatidylglycerol synthase (n-C16:1), EC 2.7.8.5
   Glycerol-3-phosphate + CDP-1,2-dihexadec-9-enoylglycerol ⇌ CMP + Phosphatidylglycerophosphate dihexadec-9-enoyl  (cytoplasm)
   Genes: kb|g.236042.CDS.831

25. isoheptadecanoyl-phosphatidate cytidylyltransferase, EC 2.7.7.41
   CTP + 1,2-diisoheptadecanoyl-sn-glycerol 3-phosphate ⇌ PPi + CDP-1,2-diisoheptadecanoylglycerol  (cytoplasm)
   Genes: kb|g.236042.CDS.318

26. isoheptadecanoyl-CDPdiacylglycerol:sn-glycerol-3-phosphate 3-phosphatidyltransferase, EC 2.7.8.5
   CDP-1,2-diisoheptadecanoylglycerol + Glycerol-3-phosphate ⇌ Diisoheptadecanoylphosphatidylglycerophosphate + CMP  (cytoplasm)
   Genes: kb|g.236042.CDS.831

Subsystem: Glycerolipid and Glycerophospholipid Metabolism in Bacteria